A KEGG organism pathway
Organism: Mycolicibacterium smegmatis INHR1 (Prokaryotes > Bacteria > Actinomycetota > Mycolicibacterium)
Projected from a reference pathway through KEGG orthologs, so not all of it need apply to this organism.

## Reactions
  Homogentisate => 4-Maleylacetoacetate. Homogentisate + Oxygen <=> 4-Maleylacetoacetate (R02519, EC 1.13.11.5). Catalysed by homogentisate 1,2-dioxygenase: LI99_10345.
  Lactoyl-CoA => (S)-Lactate. Lactoyl-CoA + Acetate <=> (S)-Lactate + Acetyl-CoA (R05508, EC 2.8.3.1). Catalysed by propionate CoA-transferase: LI99_20670.
  Acrylonitrile => Acrylamide. Acrylamide <=> Acrylonitrile + H2O (R05379, EC 4.2.1.84). Catalysed by nitrile hydratase subunit alpha: LI99_01890; nitrile hydratase subunit beta: LI99_01885.
  Acrylamide => Acrylic acid. Acrylic acid + Ammonia <=> Acrylamide + H2O (R05551, EC 3.5.1.4). Catalysed by amidase: LI99_02400, LI99_12550, LI99_17445, LI99_19725, LI99_22230, LI99_32985.
  Phenylacetonitrile => 2-Phenylacetamide. Phenylacetonitrile + H2O <=> 2-Phenylacetamide (R07854, EC 4.2.1.84). Catalysed by nitrile hydratase subunit alpha: LI99_01890; nitrile hydratase subunit beta: LI99_01885.
  2-Phenylacetamide => Phenylacetic acid. 2-Phenylacetamide + H2O <=> Phenylacetic acid + Ammonia (R02540, EC 3.5.1.4). Catalysed by amidase: LI99_02400, LI99_12550, LI99_17445, LI99_19725, LI99_22230, LI99_32985.
  Phenylacetonitrile => Phenylacetic acid. Phenylacetonitrile + 2 H2O <=> Phenylacetic acid + Ammonia (R07855, EC 3.5.5.1). Catalysed by nitrilase: LI99_05570, LI99_20525, LI99_26560.

The pathway described above: Styrene degradation - Mycolicibacterium smegmatis INHR1
KEGG pathway msn00643
Class: Metabolism > Xenobiotics biodegradation and metabolism
